Sulfur metabolism in Bacillus cereus 03BB102
Subsystem of AGORA2 Bacillus cereus 03BB102, a genome-scale metabolic model of Bacillus cereus 03BB102, version 2.01. It holds 12 reactions and 27 genes.

1. S-Alkyl-L-cysteine S-oxide alkyl-sulfenate-lyase
   S-Alkyl-L-cysteine S-oxide <=> 2-aminoacrylic acid + Alkyl sulfenate  (cytosol)
   Genes: WP_001201906.1 or WP_000122276.1 or AS54_RS22510

2. Adenosine phosphosulfate reductase (Menaquinol), EC 1.8.4.8
   Menaquinol 8 + Phosphoadenosine phosphosulfate => 2 proton + Menaquinone 8 + adenosine 3,5-bismonophosphate(4-) + Sulfite  (cytosol)
   Genes: 572264.4.1361_12.peg

3. Sulfite reductase (ferredoxin), EC 1.8.7.1
   3 Oxidized ferredoxin + 3 Water + Hydrogen sulfide <=> 3 Reduced ferredoxin + 2 proton + Sulfite  (cytosol)
   Genes: AS54_RS08390

4. sulfite reductase (NADPH2), EC 1.8.1.2
   5 proton + 3 Nicotinamide adenine dinucleotide phosphate - reduced + Sulfite => 3 Water + Hydrogen sulfide + 3 Nicotinamide adenine dinucleotide phosphate  (cytosol)
   Genes: 572264.4.4773_15.peg

5. Thiosulfate thiol sulfurtransferase
   2 Reduced glutathione + thiosulfate(2-) <=> Oxidized glutathione + Hydrogen sulfide + Sulfite  (cytosol)
   Genes: AS54_RS23205 or AS54_RS23385 or WP_001020761.1 or WP_000973794.1 or WP_000439913.1

6. thiol-containing-reductant:hydroperoxide oxidoreductase
   2 Aryl thiol + Hydroperoxide <=> Water + alcohol + Oxidized thiol-containing reductant (R-S-S-R)  (cytosol)
   Genes: WP_000259036.1 or WP_000924422.1

7. 2-mercaptoethanesulfonate,acetoacetate:NADP+ oxidoreductase
   Acetoacetate + Coenzyme M + Nicotinamide adenine dinucleotide phosphate <=> Carbon dioxide + Nicotinamide adenine dinucleotide phosphate - reduced + 2-(2-Oxopropylthio)ethanesulfonate  (cytosol)
   Genes: WP_001288072.1

8. S-Methyl-3-phospho-1-thio-D-glycerate phosphohydrolase
   Water + S-Methyl-3-phospho-1-thio-D-glycerate <=> proton + S-Methyl-1-thio-D-glycerate + hydrogenphosphate  (cytosol)
   Genes: AS54_RS25125 or WP_000288823.1 or AS54_RS12445

9. Sulfoacetaldehyde acetyltransferase, EC 2.3.3.15
   hydrogenphosphate + Sulfoacetaldehyde => Acetyl phosphate + proton + Sulfite  (cytosol)
   Genes: AS54_RS13010

10. FMN-dependent monooxygenase taurine
   Reduced FMN + O2 + Taurine => Aminoacetaldehyde + FMN + Water + proton + Sulfite  (cytosol)
   Genes: AS54_RS15775 or WP_000422290.1

11. AMP,sulfite:thioredoxin-disulfide oxidoreductase(adenosine-5-phosphosulfate-forming), EC 1.8.4.10
   Water + Phosphoadenosine phosphosulfate + Reduced thioredoxin => AMP + 2 proton + hydrogenphosphate + Sulfite + Oxidized thioredoxin  (cytosol)
   Genes: AS54_RS08375 and AS54_RS08375

12. Thioredoxin reductase (EC 1.8.1.9)
   proton + Nicotinamide adenine dinucleotide phosphate - reduced + Oxidized thioredoxin <=> Nicotinamide adenine dinucleotide phosphate + Reduced thioredoxin  (cytosol)
   Genes: AS54_RS03230 or AS54_RS08755 or WP_000873818.1 or AS54_RS25920 or AS54_RS27010 or AS54_RS15065